Organism: Bos taurus
Category: Metabolic
Propagated by homology from PW024031

## Summary
A triglyceride (TG, triacylglycerol, TAG, or triacylglyceride) is an ester derived from glycerol and three fatty acids. Triglycerides are the main constituents of body fat in humans and other animals, as well as vegetable fat. They are also present in the blood to enable the bidirectional transference of adipose fat and blood glucose from the liver, and are a major component of human skin oils. (Wikipedia) De novo biosynthesis of triglycerides is also known as the phosphatidic acid pathway, and it is mainly associated with the liver and adipose tissue. All membrane-localized enzymes are coloured dark green in the image. First, dihydroxyacetone phosphate (or glycerone phosphate) from glycolysis is used by the cytosolic enzyme glycerol-3-phosphate dehydrogenase [NAD(+)] to synthesize sn-glycerol 3-phosphate. Second, the mitochondrial outer membrane enzyme glycerol-3-phosphate acyltransferase esterifies an acyl-group to the sn-1 position of sn-glycerol 3-phosphate to form 1-acyl-sn-glycerol 3-phosphate (lysophosphatidic acid or LPA). The next three steps are localized to the endoplasmic reticulum membrane. The enzyme 1-acyl-sn-glycerol-3-phosphate acyltransferase converts LPA into phosphatidic acid (1,2-diacyl-sn-glycerol 3-phosphate) by esterifying an acyl-group to the sn-2 position of the glycerol backbone. Next, magnesium-dependent phosphatidate phosphatase catalyzes the conversion of phosphatidic acid into diacylglycerol. Last, the enzyme diacylglycerol O-acyltransferase synthesizes triacylglycerol from diacylglycerol and a fatty acyl-CoA.

## Reactions among these elements
1. Dihydroxyacetone phosphate + NADH => Glycerol 3-phosphate + NAD; catalysed by Glycerol-3-phosphate dehydrogenase [NAD(+)], cytoplasmic (GPD1)
2. Meadoyl-CoA + Glycerol 3-phosphate => Coenzyme A + LysoPA(20:3(5Z,8Z,11Z)/0:0); catalysed by Glycerol-3-phosphate acyltransferase (GNPAT)
3. LysoPA(20:3(5Z,8Z,11Z)/0:0) + Oleoyl-CoA => Coenzyme A + PA(20:3(5Z,8Z,11Z)/18:1(9Z)); catalysed by 1-Acyl-sn-glycerol-3-phosphate acyltransferase
4. PA(20:3(5Z,8Z,11Z)/18:1(9Z)) + Water => DG(20:3(5Z,8Z,11Z)/18:1(9Z)/0:0) + Phosphate; catalysed by Phosphatidate phosphatase
5. DG(20:3(5Z,8Z,11Z)/18:1(9Z)/0:0) + Eicosapentaenoyl-CoA => TG(20:3(5Z,8Z,11Z)/18:1(9Z)/20:5(5Z,8Z,11Z,14Z,17Z)) + Coenzyme A; catalysed by Diacylglycerol O-acyltransferase

## Proteins
Glycerol-3-phosphate dehydrogenase [NAD(+)], cytoplasmic (GPD1, Q5EA88)

## Metabolites
Coenzyme A; DG(20:3(5Z,8Z,11Z)/18:1(9Z)/0:0); Dihydroxyacetone phosphate; Eicosapentaenoyl-CoA; Glycerol 3-phosphate; Hydrogen Ion; LysoPA(20:3(5Z,8Z,11Z)/0:0); Meadoyl-CoA; NAD; NADH; Oleoyl-CoA; PA(20:3(5Z,8Z,11Z)/18:1(9Z)); Phosphate; TG(20:3(5Z,8Z,11Z)/18:1(9Z)/20:5(5Z,8Z,11Z,14Z,17Z)); Water

Pathway: De Novo Triacylglycerol Biosynthesis TG(20:3(5Z,8Z,11Z)/18:1(9Z)/20:5(5Z,8Z,11Z,14Z,17Z)) (PW157422)